# Bacterial secretion system - Enterobacter lignolyticus G5
KEGG pathway kle03070
Organism: Enterobacter lignolyticus G5 (Prokaryotes > Bacteria > Enterobacteria > Pluralibacter)
Derived from the reference map by orthology, which does not show that the pathway is active here.
Class: Environmental Information Processing > Membrane transport

## Genes
  AO703_17975: hypothetical protein [K12340]
  secD (AO703_04980): preprotein translocase subunit SecD [K03072]
  AO703_04985: preprotein translocase subunit SecF [K03074]
  secE (AO703_01020): preprotein translocase subunit SecE [K03073]
  secG (AO703_18805): preprotein translocase subunit SecG [K03075]
  secY (AO703_19355): preprotein translocase subunit SecY [K03076]
  yajC (AO703_04975): preprotein translocase subunit YajC [K03210]
  AO703_21440: insertase [K03217]
  secA (AO703_03765): preprotein translocase subunit SecA [K03070; EC 7.4.2.8]
  AO703_03760: SecA regulator SecM [K13301]
  AO703_20015: signal recognition particle-docking protein FtsY [K03110]
  AO703_20765: preprotein translocase subunit SecB [K03071]
  AO703_16240: signal recognition particle [K03106; EC 3.6.5.4]
  AO703_00890: preprotein translocase subunit TatA [K03116]
  AO703_00895: preprotein translocase [K03117]
  AO703_00900: twin-arginine protein translocation system subunit TatC [K03118]
  tatE (AO703_06425): preprotein translocase subunit SecE [K03425]
